One subsystem of 189518.3 (emmamglass/PATHGENN), a genome-scale metabolic model of Leptospira interrogans serovar Lai str. 56601: 22 reactions and 27 genes.
The model file names no subsystems; reactions are grouped by the subsystem or pathway that their identifiers have in BiGG, VMH, KEGG or MetaCyc, so a group may be only a fragment of its pathway.
The model names genes by KEGG entries, such as alp:LPB137_00180. These are probably homologs, not this organism's own genes.

reaction | equation | compartment | EC | gene rule | PMID
Atp:L-Arginine Nomega-Phosphotransferase | L-Arginine + ATP <-> Phosphoarginine + ADP + H+ | cytosol | 2.7.3.3 | alp:LPB137_00180 | -
L-erythro-4-Hydroxyglutamate:2-oxoglutarate aminotransferase | 2-Oxoglutarate + (2S,4R)-2-amino-4-hydroxypentanedioate <-> (2R)-2-hydroxy-4-oxopentanedioate + L-Glutamate | cytosol | 2.6.1.1, 2.6.1.23 | pab:PAB1523 or kst:KSMBR1_2855 or lil:LA_2130 | -
Amino-Acid N-Acetyltransferase | Acetyl-CoA + L-Glutamate -> N-Acetyl-L-glutamate + CoA + H+ | cytosol | 2.3.1.1 | lic:LIC_12711 or lil:LA_4105 or hco:LOKO_00535 or cga:Celgi_2410 | -
ACETYLGLUTKIN-RXN | ATP + N-Acetyl-L-glutamate <-> ADP + n-acetylglutamyl-phosphate | cytosol | 2.7.2.8 | lil:LA_2692 or lil:LB_114 | -
N-Acetyl-G-Glutamyl-Phosphate Reductase, Irreversible, Mitochondrial | n-acetylglutamyl-phosphate + NADPH + H+ <-> 2-Acetamido-5-oxopentanoate + NADP + Phosphate | cytosol | 1.2.1.38 | lil:LA_2178 | -
2-N-acetyl-L-ornithine:2-oxoglutarate 5-aminotransferase | N-Acetylornithine + 2-Oxoglutarate <-> L-Glutamate + 2-Acetamido-5-oxopentanoate | cytosol | 2.6.1.11 | lil:LA_2153 | -
ATP-L-glutamate 5-phosphotransferase | ATP + L-Glutamate <-> ADP + L-Glutamyl 5-phosphate | cytosol | 2.7.2.11 | lil:LA_0853 | -
Glutamate-5-Semialdehyde Dehydrogenase, Glyoxysome | L-Glutamyl 5-phosphate + NADPH + H+ -> L-Glutamate5-semialdehyde + NADP + Phosphate | cytosol | 1.2.1.41 | lil:LA_0854 | -
2-N-acetyl-L-ornithine:L-glutamate N-acetyltransferase | L-Glutamate + N-Acetylornithine <-> Ornithine + N-Acetyl-L-glutamate | cytosol | 2.3.1.35 | lil:LA_4105 | -
Carbamoyl-phosphate:L-ornithine carbamoyltransferase | Ornithine + Carbamoylphosphate -> Phosphate + H+ + Citrulline | cytosol | 2.1.3.3 | rgn:RGna_12855 or lil:LA_2840 | -
Ornithine Decarboxylase | Ornithine + H+ -> CO2 + Putrescine | cytosol | 4.1.1.17 | nsh:GXM_10276 | -
Acetyl-Coa:Putrescine N-Acetyltransferase | Acetyl-CoA + Putrescine -> N-Acetylputrescine + CoA + H+ | cytosol | 2.3.1.57 | bsr:I33_2699 | -
N-Acetylputrescine:oxygen | N-Acetylputrescine + H2O + O2 -> NH3 + H2O2 + N4-Acetylaminobutanal | cytosol | 1.4.3.4 | poa:CW731_07575 or cthe:Chro_2389 | -
N4-Acetylaminobutanal:NAD+ oxidoreductase | N4-Acetylaminobutanal + H2O + NAD <-> 4-Acetamidobutanoate + NADH + 2 H+ | cytosol | 1.2.1.3 | sld:T261_0279 or lil:LA_0869 | -
4-Aminobutyraldehyde:NAD+ oxidoreductase | 4-Aminobutanal + H2O + NADP <-> GABA + NADPH + 2 H+ | cytosol | 1.2.1.3 | sld:T261_0279 or lil:LA_0869 | -
1-pyrroline dehydrogenase | H2O + NAD + 4-Aminobutanal <-> NADH + 2 H+ + GABA | cytosol | 1.2.1.-, 1.2.1.19, 1.2.1.3 | sld:T261_0279 or lil:LA_0869 | -
1-pyrroline-5-carboxylate reductase | L-Proline + NADP <-> 1-Pyrroline-5-carboxylate + NADPH + 2 H+ | cytosol | 1.5.1.2 | aka:TKWG_11425 or lil:LA_1481 | -
1-pyrroline-5-carboxylate reductase | NAD + L-Proline <-> NADH + 2 H+ + 1-Pyrroline-5-carboxylate | cytosol | 1.5.1.2 | aka:TKWG_11425 or lil:LA_1481 | -
HPROa | trans-4-Hydroxy-L-proline + NAD <-> 3-Hydroxy-L-1-pyrroline-5-carboxylate + NADH + 2 H+ | cytosol | 1.5.1.2 | aka:TKWG_11425 or lil:LA_1481 | -
L-hydroxyproline dehydrogenase (NADP) | NADP + trans-4-Hydroxy-L-proline <-> NADPH + 2 H+ + 3-Hydroxy-L-1-pyrroline-5-carboxylate | cytosol | 1.5.1.2 | aka:TKWG_11425 or lil:LA_1481 | -
4-Guanidinobutanamide amidohydrolase | 4-Guanidinobutanamide + H2O -> 4-Guanidinobutanoate + NH3 | cytosol | 3.5.1.4 | lagg:B0E33_10030 or lil:LA_1333 | -
Creatinine iminohydrolase | Creatinine + H2O + H+ <-> N-Methylhydantoin + NH3 | cytosol | 3.5.4.1, 3.5.4.21 | lil:LA_4330 | -

Subsystem: Arginine and proline metabolism